Vitamin B6 metabolism - Enterobacter ludwigii EN-119
KEGG pathway elg00750
Organism: Enterobacter ludwigii EN-119 (Prokaryotes > Bacteria > Enterobacteria > Enterobacter)
Derived from the reference map by orthology, which does not show that the pathway is active here.
Class: Metabolism > Metabolism of cofactors and vitamins

[Pyridoxal phosphate biosynthesis, erythrose-4P => pyridoxal-P (module M00124, partly present)]
Step 1: D-Erythrose 4-phosphate <=> 4-Phospho-D-erythronate. D-Erythrose 4-phosphate + NAD+ + H2O <=> 4-Phospho-D-erythronate + NADH + H+ (R01825, EC 1.2.1.72). Catalysed by D-erythrose 4-phosphate dehydrogenase: BH714_21170.
Step 2: 4-Phospho-D-erythronate <=> 2-Oxo-3-hydroxy-4-phosphobutanoate. 4-Phospho-D-erythronate + NAD+ <=> 2-Oxo-3-hydroxy-4-phosphobutanoate + NADH + H+ (R04210, EC 1.1.1.290). Catalysed by erythronate-4-phosphate dehydrogenase: BH714_12035.
Step 3: 2-Oxo-3-hydroxy-4-phosphobutanoate <=> O-Phospho-4-hydroxy-L-threonine. O-Phospho-4-hydroxy-L-threonine + 2-Oxoglutarate <=> 2-Oxo-3-hydroxy-4-phosphobutanoate + L-Glutamate (R05085, EC 2.6.1.52). Catalysed by phosphoserine aminotransferase: BH714_03550.
Step 4: O-Phospho-4-hydroxy-L-threonine => 2-Amino-3-oxo-4-phosphonooxybutyrate. O-Phospho-4-hydroxy-L-threonine + NAD+ <=> 2-Amino-3-oxo-4-phosphonooxybutyrate + NADH + H+ (R05681, EC 1.1.1.262). Catalysed by 4-hydroxythreonine-4-phosphate dehydrogenase: BH714_18195.
Step 5: 2-Amino-3-oxo-4-phosphonooxybutyrate => 3-Amino-2-oxopropyl phosphate. 2-Amino-3-oxo-4-phosphonooxybutyrate <=> 3-Amino-2-oxopropyl phosphate + CO2 (R07406, EC 1.1.1.262). Catalysed by 4-hydroxythreonine-4-phosphate dehydrogenase: BH714_18195.
Step 6: 3-Amino-2-oxopropyl phosphate => Pyridoxine phosphate. 3-Amino-2-oxopropyl phosphate + 1-Deoxy-D-xylulose 5-phosphate <=> Pyridoxine phosphate + Orthophosphate + 2 H2O (R05838, EC 2.6.99.2). Catalysed by pyridoxine 5-phosphate synthase: BH714_13090.
Step 7: Pyridoxine phosphate => Pyridoxal phosphate. Reaction R00278. No gene is listed for this step.

[Further reactions]
O-Phospho-4-hydroxy-L-threonine => 4-Hydroxy-L-threonine. O-Phospho-4-hydroxy-L-threonine + H2O <=> 4-Hydroxy-L-threonine + Orthophosphate (R05086, EC 4.2.3.1). Catalysed by threonine synthase: BH714_18010.
Pyridoxine <=> Pyridoxal. Pyridoxine + NADP+ <=> Pyridoxal + NADPH + H+ (R01708, EC 1.1.1.65). Catalysed by pyridoxine 4-dehydrogenase: BH714_06125.
Pyridoxal => Pyridoxal phosphate. ATP + Pyridoxal <=> ADP + Pyridoxal phosphate (R00174, EC 2.7.1.35). Catalysed by pyridoxine kinase: BH714_05920, pdxK (BH714_12425).
Pyridoxal phosphate => Pyridoxal. Pyridoxal phosphate + H2O <=> Pyridoxal + Orthophosphate (R00173, EC 3.1.3.74). Catalysed by pyridoxal phosphatase: BH714_02690; sugar-phosphatase / pyridoxal phosphatase: BH714_23210.
Pyridoxine => Pyridoxine phosphate. ATP + Pyridoxine <=> ADP + Pyridoxine phosphate (R01909, EC 2.7.1.35). Catalysed by pyridoxine kinase: BH714_05920, pdxK.
Pyridoxine phosphate => Pyridoxine. Pyridoxine + Orthophosphate <=> Pyridoxine phosphate + H2O (R01911, EC 3.1.3.74). Catalysed by sugar-phosphatase / pyridoxal phosphatase: BH714_23210.
Pyridoxamine => Pyridoxamine phosphate. ATP + Pyridoxamine <=> ADP + Pyridoxamine phosphate (R02493, EC 2.7.1.35). Catalysed by pyridoxine kinase: BH714_05920, pdxK.
